Propanoate metabolism in Gardnerella vaginalis
Subsystem of 2702.181 (emmamglass/Gardnerella_Pangenome), a genome-scale metabolic model of Gardnerella vaginalis. It holds 4 reactions and 4 genes.
The model file names no subsystems; reactions are grouped by the subsystem or pathway that their identifiers have in BiGG, VMH, KEGG or MetaCyc, so a group may be only a fragment of its pathway.
The model names genes by KEGG entries, such as gva:HMPREF0424_0623. These are probably homologs, not this organism's own genes.

1. ATP:propanoate phosphotransferase (rxn28091_c), EC 2.7.2.1, 2.7.2.15
   Propionate + ATP ⇌ Propionyl phosphate + ADP  (cytosol)
   Genes: gva:HMPREF0424_0623

2. PTAALT-RXN (rxn28107_c), EC 2.3.1.-, 2.3.1.222, 2.3.1.8
   Propionyl-CoA + Phosphate ⇌ CoA + Propionyl phosphate  (cytosol)
   Genes: gva:HMPREF0424_0624

3. 2-Hydroxybutyrate:NAD+ oxidoreductase (rxn00741_c), EC 1.1.1.27
   2-Hydroxybutyrate + NAD ⇌ NADH + H+ + 2-Oxobutyrate  (cytosol)
   Genes: gva:HMPREF0424_0663

4. 2-Oxobutanoate formate lyase (rxn35425_c), EC 2.3.1.-, 2.3.1.54
   CoA + 2-Oxobutyrate ⇌ Formate + Propionyl-CoA  (cytosol)
   Genes: gva:HMPREF0424_0886

Genes: gva:HMPREF0424_0623, gva:HMPREF0424_0624, gva:HMPREF0424_0663, gva:HMPREF0424_0886